A KEGG organism pathway
Organism: Chlamydia trachomatis G/9768 (Prokaryotes > Bacteria > Chlamydiota > Chlamydia)
Genes are placed on KEGG's reference pathway by orthology. The organism may not use every step.

[Reactions]
* Glycine => L-Serine. 5,10-Methylenetetrahydrofolate + Glycine + H2O <=> Tetrahydrofolate + L-Serine (R00945, EC 2.1.2.1). Catalysed by glycine hydroxymethyltransferase: G9768_02235.
* 2-Phospho-D-glycerate <=> Phosphoenolpyruvate. 2-Phospho-D-glycerate <=> Phosphoenolpyruvate + H2O (R00658, EC 4.2.1.11). Catalysed by enolase 1/2/3: eno (G9768_03080).
* Oxaloacetate => (S)-Malate. (S)-Malate + NAD+ <=> Oxaloacetate + NADH + H+ (R00342, EC 1.1.1.37). Catalysed by malate dehydrogenase: G9768_01945.
* (2R)-3-Sulfolactate => 3-Sulfopyruvate. (2R)-3-Sulfolactate + NAD+ <=> 3-Sulfopyruvate + NADH + H+ (R07136, EC 1.1.1.37). Catalysed by malate dehydrogenase: G9768_01945.
* Glycerone phosphate <=> D-Fructose 1,6-bisphosphate. D-Fructose 1,6-bisphosphate <=> Glycerone phosphate + D-Glyceraldehyde 3-phosphate (R01068, EC 4.1.2.13). Catalysed by fructose-bisphosphate aldolase, class I: G9768_01105.
* D-Fructose 6-phosphate => D-Fructose 1,6-bisphosphate. ATP + D-Fructose 6-phosphate <=> ADP + D-Fructose 1,6-bisphosphate (R00756, EC 2.7.1.11). Catalysed by 6-phosphofructokinase 1: G9768_01055.
* L-Serine => 5,10-Methylenetetrahydromethanopterin. L-Serine + 5,6,7,8-Tetrahydromethanopterin <=> 5,10-Methylenetetrahydromethanopterin + Glycine + H2O (R09099, EC 2.1.2.1). Catalysed by glycine hydroxymethyltransferase: G9768_02235.
* 2-Phospho-D-glycerate <=> 3-Phospho-D-glycerate (R01518, EC 5.4.2.11). Catalysed by 2,3-bisphosphoglycerate-dependent phosphoglycerate mutase: G9768_03820.

[Compounds on the reference map, across all species]
CO2; Pyruvate; Acetyl-CoA; Acetate; Oxaloacetate; Glycine; Glyoxylate; Formate; L-Serine; Formaldehyde; Phosphoenolpyruvate; L-Tyrosine; D-Fructose 6-phosphate; Tetrahydrofolate; Glycerone phosphate; D-Glyceraldehyde 3-phosphate; Methanol; 5,10-Methylenetetrahydrofolate; (S)-Malate; Hydroxypyruvate; Glycerone; 3-Phospho-D-glycerate; D-Ribulose 5-phosphate; Methylamine; Acetyl phosphate; D-Xylulose 5-phosphate; CO; D-Glycerate; 2-Oxoadipate; D-Fructose 1,6-bisphosphate; Tyramine; Dimethylamine; Trimethylamine; Sulfoacetaldehyde; 2-Phospho-D-glycerate; Methanofuran; Coenzyme F420; Formylmethanofuran; O-Phospho-L-serine; S-Formylglutathione; N-Methyl-L-glutamate; Reduced coenzyme F420; Trimethylamine N-oxide; 5,6,7,8-Tetrahydromethanopterin; 5-Formyl-5,6,7,8-tetrahydromethanopterin; Methane; 3-Phosphonooxypyruvate; Coenzyme M; 2-(Methylthio)ethanesulfonate; 5,10-Methenyltetrahydromethanopterin; L-Malyl-CoA; 5,10-Methylenetetrahydromethanopterin; 5-Methyl-5,6,7,8-tetrahydromethanopterin; Coenzyme B; 5-Amino-6-(1-D-ribitylamino)uracil; Coenzyme M 7-mercaptoheptanoylthreonine-phosphate heterodisulfide; 3-Sulfopyruvate; D-arabino-Hex-3-ulose 6-phosphate; (2R)-O-Phospho-3-sulfolactate; (2R)-3-Sulfolactate; S-(Hydroxymethyl)glutathione; (R)-(Homo)2-citrate; 2-Oxopimelate; 2-Oxosuberate; 7-Oxoheptanoic acid; 7-Mercaptoheptanoic acid; 7-Mercaptoheptanoylthreonine; (-)-threo-Iso(homo)2-citrate; (R)-(Homo)3-citrate; (-)-threo-Iso(homo)3-citrate; 5-Methyl-H4SPT; Tetrahydrosarcinapterin; Coenzyme F420-3; Coenzyme F420-1; Coenzyme F420-0; 7,8-Didemethyl-8-hydroxy-5-deazariboflavin; (2S)-Lactyl-2-diphospho-5'-guanosine; (2S)-2-Phospholactate; cis-(Homo)2-aconitate; cis-(Homo)3-aconitate; gamma-Glutamyltyramine; (5-Formylfuran-3-yl)methyl phosphate; [5-(Aminomethyl)furan-3-yl]methyl phosphate; [5-(Aminomethyl)furan-3-yl]methyl diphosphate; (4-{4-[2-(gamma-L-Glutamylamino)ethyl]phenoxymethyl}furan-2-yl)methanamine; 5-Amino-5-(4-hydroxybenzyl)-6-(D-ribitylimino)-5,6-dihydrouracil; Dehydro coenzyme F420-0; Enolpyruvoyl-2-diphospho-5'-guanosine

This pathway is Methane metabolism - Chlamydia trachomatis G/9768.
KEGG pathway ctw00680
Class: Metabolism > Energy metabolism

Methane is metabolized principally by methanotrophs and methanogens in the global carbon cycle. Methanotrophs consume methane as the only source of carbon, while methanogens produce methane as a metabolic byproduct. Methylotrophs, which are microorganisms that can obtain energy for growth by oxidizing one-carbon compounds, such as methanol and methane, are situated between methanotrophs and methanogens. Methanogens can obtain energy for growth by converting a limited number of substrates to methane under anaerobic conditions. Three types of methanogenic pathways are known: CO2 to methane, methanol to methane, and acetate to methane. Methanogens use 2-mercaptoethanesulfonate (CoM; coenzyme M) as the terminal methyl carrier in methanogenesis and have four enzymes for CoM biosynthesis. Coenzyme B-Coenzyme M heterodisulfide reductase (Hdr), requiring for the final reaction steps of methanogenic pathway, is divided into two types: cytoplasmic HdrABC in most methanogens and membrane-bound HdrED in Methanosarcina species. In methanotrophs and methyltrophs methane is oxidized to form formaldehyde, which is at the diverging point for further oxidation to CO2 for energy source and assimilation for biosynthesis. There are three pathways that convert formaldehyde to C2 or C3 compounds: serine pathway, ribulose monophosphate pathway, and xylulose monophosphate pathway. The first two pathways are found in prokaryotes and the third is found in yeast. As a special case of methylotrophs, various amines can be used as carbon sources in trimethylamine metabolism.

[Related pathways]
* Glycolysis / Gluconeogenesis; Pentose phosphate pathway; Glycine, serine and threonine metabolism; Lysine biosynthesis; Glyoxylate and dicarboxylate metabolism; Other carbon fixation pathways; Riboflavin metabolism; Folate biosynthesis; Sulfur metabolism
